Lactobacillus rhamnosus MTCC 5462 (Tjmoutinho/Lactobacillus): Folate biosynthesis
Organism: Lacticaseibacillus rhamnosus MTCC 5462
6 reactions and 5 genes.
The model file names no subsystems; reactions are grouped by the subsystem or pathway that their identifiers have in BiGG, VMH, KEGG or MetaCyc, so a group may be only a fragment of its pathway.

- ABEE + 2-Amino-4-hydroxy-6-hydroxymethyl-7-8-dihydropteridinediphosphate → PPi + H+ + Dihydropteroate in the cytosol. 2-amino-4-hydroxy-6-hydroxymethyl-7,8-dihydropteridine-diphosphate:4-aminobenzoate 2-amino-4-hydroxydihydropteridine-6-methenyltransferase (EC 2.5.1.15), encoded by 947828_._9_._peg_._2392.
- ABEE + 6-hydroxymethyl dihydropterin ⇌ H2O + Dihydropteroate in the cytosol. 2-amino-4-hydroxy-6-hydroxymethyl-7,8-dihydropteridine:4-aminobenzoate 2-amino-4-hydroxydihydropteridine-6-methenyltransferase (EC 2.5.1.15), encoded by 947828_._9_._peg_._2392.
- ATP + L-Glutamate + Dihydropteroate → ADP + Phosphate + H+ + Dihydrofolate in the cytosol. 7,8-dihydropteroate:L-glutamate ligase (ADP-forming) (EC 6.3.2.12, 6.3.2.17), encoded by (947828_._9_._peg_._3495 or 947828_._9_._peg_._3496) and (947828_._9_._peg_._3495 or 947828_._9_._peg_._3496).
- NADH + H+ + Dihydrobiopterin ⇌ NAD + Tetrahydrobiopterin in the cytosol. 5,6,7,8-tetrahydrobiopterin:NAD+ oxidoreductase (EC 1.5.1.34, 1.6.99.7), encoded by 947828_._9_._peg_._3810 or 947828_._9_._peg_._3811.
- NADPH + H+ + Dihydrobiopterin ⇌ NADP + Tetrahydrobiopterin in the cytosol. 5,6,7,8-tetrahydrobiopterin:NADP+ oxidoreductase (EC 1.5.1.34), encoded by 947828_._9_._peg_._3810 or 947828_._9_._peg_._3811.
- ATP + L-Glutamate + Tetrahydrofolate → ADP + Phosphate + H+ + THF-L-glutamate in the cytosol. Tetrahydrofolate:L-glutamate gamma-ligase (ADP-forming) (EC 6.3.2.17), encoded by (947828_._9_._peg_._3495 or 947828_._9_._peg_._3496) and (947828_._9_._peg_._3495 or 947828_._9_._peg_._3496).

Genes: 947828_._9_._peg_._2392, 947828_._9_._peg_._3810, 947828_._9_._peg_._3811, 947828_._9_._peg_._3495, 947828_._9_._peg_._3496